One subsystem of bin4.mdl (vicru93/Community-scale-metabolic-modelling-in-AD), a genome-scale metabolic model of an organism or community that the file does not name: 3 reactions and 6 genes.
The model file names no subsystems; reactions are grouped by the subsystem or pathway that their identifiers have in BiGG, VMH, KEGG or MetaCyc, so a group may be only a fragment of its pathway.

- ATP + L-Alanine + UDP-MurNAc => ADP + Phosphate + H+ + UDP-N-acetylmuramoyl-L-alanine in the cytosol. UDP-N-acetylmuramate:L-alanine ligase (ADP-forming) (EC 6.3.2.8), encoded by Acholeplasmataceae_bacterium.CDS.337_mRNA and Acholeplasmataceae_bacterium.CDS.337.
- ATP + D-Glutamate + UDP-N-acetylmuramoyl-L-alanine => ADP + Phosphate + H+ + UDP-N-acetylmuramoyl-L-alanyl-D-glutamate in the cytosol. UDP-N-acetylmuramoyl-L-alanine:D-glutamate ligase(ADP-forming) (EC 6.3.2.9), encoded by Acholeplasmataceae_bacterium.CDS.335 and Acholeplasmataceae_bacterium.CDS.335_mRNA.
- L-Glutamate <=> D-Glutamate in the cytosol. glutamate racemase (EC 5.1.1.3), encoded by Acholeplasmataceae_bacterium.CDS.710 and Acholeplasmataceae_bacterium.CDS.710_mRNA.

Subsystem: D-Glutamine and D-glutamate metabolism